TBhypo680 (celawson87/reverseEcology): Galactose metabolism
Organism: an organism or community that the file does not name
9 reactions and 6 genes.
The model file names no subsystems; reactions are grouped by the subsystem or pathway that their identifiers have in BiGG, VMH, KEGG or MetaCyc, so a group may be only a fragment of its pathway.

- ATP + D-Tagatose 6-phosphate <=> ADP + D-Tagatose 1,6-biphosphate in the cytosol. ATP:D-tagatose-6-phosphate 1-phosphotransferase (EC 2.7.1.11, 2.7.1.144, 2.7.1.56), encoded by TBhypo680_CDS_427.
- D-Tagatose 1,6-biphosphate <=> Glycerone-phosphate + Glyceraldehyde3-phosphate in the cytosol. D-Tagatose 1,6-bisphosphate triosephosphate lyase (EC 4.1.2.40), encoded by TBhypo680_CDS_1006.
- UDP-glucose <=> UDP-galactose in the cytosol. UDPglucose 4-epimerase (EC 5.1.3.2), encoded by TBhypo680_CDS_809.
- UTP + D-Galactose 1-phosphate <=> PPi + UDP-galactose in the cytosol. UTP:alpha-D-hexose-1-phosphate uridylyltransferase (EC 2.7.7.10), encoded by TBhypo680_CDS_601.
- H2O + Manninotriose => Galactose + Melibiose in the cytosol. rxn03838 (EC 3.2.1.22), encoded by TBhypo680_CDS_1211.
- ATP + Galactose <=> ADP + D-Galactose 1-phosphate in the cytosol. ATP:D-galactose 1-phosphotransferase (EC 2.7.1.6), encoded by TBhypo680_CDS_533.
- H2O + Melibiose <=> D-Glucose + Galactose in the cytosol. alpha-D-Glucoside glucohydrolase (EC 3.2.1.22), encoded by TBhypo680_CDS_1211.
- H2O + Stachyose => Galactose + Melitose in the cytosol. a-galactosidase (stachyose) (EC 3.2.1.22), encoded by TBhypo680_CDS_1211.
- H2O + Melitose => Sucrose + Galactose in the cytosol. Raffinose galactohydrolase (EC 3.2.1.22), encoded by TBhypo680_CDS_1211.